Transport, Inner Membrane in Isoptericola variabilis 225
Subsystem of EMBL GEMs Isoptericola variabilis 225, a genome-scale metabolic model of Isoptericola variabilis 225. It holds 93 reactions and 57 genes.
The model file names no subsystems; reactions are grouped by the subsystem or pathway that their identifiers have in BiGG, VMH, KEGG or MetaCyc, so a group may be only a fragment of its pathway.

1. 2-Acyl-sn-glycero-3-phosphatidate (n-C18:1) transporter via facilitated diffusion (periplasm) (2AGPA181tipp)
   2-octadec-11-enoyl-sn-glycerol 3-phosphate [periplasm] -> 2-octadec-11-enoyl-sn-glycerol 3-phosphate [cytosol]

2. 2-Acyl-sn-glycero-3-phosphoethanolamine (n-C12:0) transporter via facilitated diffusion (periplasm) (2AGPE120tipp)
   2-Acyl-sn-glycero-3-phosphoethanolamine (n-C12:0) [periplasm] -> 2-Acyl-sn-glycero-3-phosphoethanolamine (n-C12:0) [cytosol]

3. 2-Acyl-sn-glycero-3-phosphoethanolamine (n-C14:0) transporter via facilitated diffusion (periplasm) (2AGPE140tipp)
   2-Acyl-sn-glycero-3-phosphoethanolamine (n-C14:0) [periplasm] -> 2-Acyl-sn-glycero-3-phosphoethanolamine (n-C14:0) [cytosol]

4. 2-Acyl-sn-glycero-3-phosphoethanolamine (n-C14:1) transporter via facilitated diffusion (periplasm) (2AGPE141tipp)
   2-Acyl-sn-glycero-3-phosphoethanolamine (n-C14:1) [periplasm] -> 2-Acyl-sn-glycero-3-phosphoethanolamine (n-C14:1) [cytosol]

5. 2-Acyl-sn-glycero-3-phosphoethanolamine (n-C16:0) transporter via facilitated diffusion (periplasm) (2AGPE160tipp)
   2-Acyl-sn-glycero-3-phosphoethanolamine (n-C16:0) [periplasm] -> 2-Acyl-sn-glycero-3-phosphoethanolamine (n-C16:0) [cytosol]

6. 2-Acyl-sn-glycero-3-phosphoethanolamine (n-C16:1) transporter via facilitated diffusion (periplasm) (2AGPE161tipp)
   2-Acyl-sn-glycero-3-phosphoethanolamine (n-C16:1) [periplasm] -> 2-Acyl-sn-glycero-3-phosphoethanolamine (n-C16:1) [cytosol]

7. 2-Acyl-sn-glycero-3-phosphoethanolamine (n-C18:0) transporter via facilitated diffusion (periplasm) (2AGPE180tipp)
   2-Acyl-sn-glycero-3-phosphoethanolamine (n-C18:0) [periplasm] -> 2-Acyl-sn-glycero-3-phosphoethanolamine (n-C18:0) [cytosol]

8. 2-Acyl-sn-glycero-3-phosphoethanolamine (n-C18:1) transporter via facilitated diffusion (periplasm) (2AGPE181tipp)
   2-Acyl-sn-glycero-3-phosphoethanolamine (n-C18:1) [periplasm] -> 2-Acyl-sn-glycero-3-phosphoethanolamine (n-C18:1) [cytosol]

9. 2-Acyl-sn-glycero-3-phosphoglycerol (n-C12:0) transporter via facilitated diffusion (periplasm) (2AGPG120tipp)
   2-Acyl-sn-glycero-3-phosphoglycerol (n-C12:0) [periplasm] -> 2-Acyl-sn-glycero-3-phosphoglycerol (n-C12:0) [cytosol]

10. 2-Acyl-sn-glycero-3-phosphoglycerol (n-C14:0) transporter via facilitated diffusion (periplasm) (2AGPG140tipp)
   2-Acyl-sn-glycero-3-phosphoglycerol (n-C14:0) [periplasm] -> 2-Acyl-sn-glycero-3-phosphoglycerol (n-C14:0) [cytosol]

11. 2-Acyl-sn-glycero-3-phosphoglycerol (n-C14:1) transporter via facilitated diffusion (periplasm) (2AGPG141tipp)
   2-Acyl-sn-glycero-3-phosphoglycerol (n-C14:1) [periplasm] -> 2-Acyl-sn-glycero-3-phosphoglycerol (n-C14:1) [cytosol]

12. 2-Acyl-sn-glycero-3-phosphoglycerol (n-C16:0) transporter via facilitated diffusion (periplasm) (2AGPG160tipp)
   2-Acyl-sn-glycero-3-phosphoglycerol (n-C16:0) [periplasm] -> 2-Acyl-sn-glycero-3-phosphoglycerol (n-C16:0) [cytosol]

13. 2-Acyl-sn-glycero-3-phosphoglycerol (n-C18:0) transporter via facilitated diffusion (periplasm) (2AGPG180tipp)
   2-Acyl-sn-glycero-3-phosphoglycerol (n-C18:0) [periplasm] -> 2-Acyl-sn-glycero-3-phosphoglycerol (n-C18:0) [cytosol]

14. 2-Acyl-sn-glycero-3-phosphoglycerol (n-C18:1) transporter via facilitated diffusion (periplasm) (2AGPG181tipp)
   2-Acyl-sn-glycero-3-phosphoglycerol (n-C18:1) [periplasm] -> 2-Acyl-sn-glycero-3-phosphoglycerol (n-C18:1) [cytosol]

15. 4 hydroxyphenylacetate transport in via proton symport periplasm (4HOXPACt2pp)
   H+ [periplasm] + 4-Hydroxyphenylacetate [periplasm] -> H+ [cytosol] + 4-Hydroxyphenylacetate [cytosol]

16. 5-Dehydro-D-gluconate transport via proton symport, reversible (periplasm) (5DGLCNt2rpp)
   5-Dehydro-D-gluconate [periplasm] + H+ [periplasm] <-> 5-Dehydro-D-gluconate [cytosol] + H+ [cytosol]
   Genes: WP_013837905.1

17. Acetoacetate transport via proton symport  (periplasm) (ACACt2pp)
   Acetoacetate [periplasm] + H+ [periplasm] <-> Acetoacetate [cytosol] + H+ [cytosol]
   Genes: WP_013838071.1

18. Acetate reversible transport via proton symport (periplasm) (ACt2rpp)
   Acetate [periplasm] + H+ [periplasm] <-> Acetate [cytosol] + H+ [cytosol]
   Genes: WP_013838210.1 or WP_013838214.1

19. Na+/Acetate symport (periplasm) (ACt4pp)
   Acetate [periplasm] + Sodium [periplasm] <-> Acetate [cytosol] + Sodium [cytosol]
   Genes: WP_013838210.1 or WP_013838214.1

20. Adenine transport via proton symport (reversible) (periplasm) (ADEt2rpp)
   Adenine [periplasm] + H+ [periplasm] <-> Adenine [cytosol] + H+ [cytosol]
   Genes: WP_013839683.1

21. Adenosine transport in via proton symport (periplasm) (ADNt2pp)
   Adenosine [periplasm] + H+ [periplasm] <-> Adenosine [cytosol] + H+ [cytosol]

22. D-alanyl-D-alanine (DalaDala) transport via ABC system (periplasm) (ALAALAabcpp)
   ATP [cytosol] + H2O [cytosol] + D-Alanyl-D-alanine [periplasm] -> ADP [cytosol] + D-Alanyl-D-alanine [cytosol] + H+ [cytosol] + Phosphate [cytosol]
   Genes: WP_013837677.1 and WP_013839383.1 and WP_013839386.1 and WP_081474926.1

23. L-arabinose transport via proton antiport (periplasm) (ARBt3ipp)
   L-Arabinose [cytosol] + H+ [periplasm] -> H+ [cytosol] + L-Arabinose [periplasm]
   Genes: WP_013837361.1 or WP_013839131.1

24. L-asparagine reversible transport via proton symport (periplasm) (ASNt2rpp)
   L-Asparagine [periplasm] + H+ [periplasm] <-> L-Asparagine [cytosol] + H+ [cytosol]

25. Arsenite transporter via sodium antiport (periplasm) (ASO3t4pp)
   Arsenite [cytosol] + Sodium [periplasm] -> Sodium [cytosol] + Arsenite [periplasm]
   Genes: WP_081474783.1

26. Butyrate transport via proton symport, reversible (periplasm) (BUTt2rpp)
   Butyrate (n-C4:0) [periplasm] + H+ [periplasm] <-> Butyrate (n-C4:0) [cytosol] + H+ [cytosol]
   Genes: WP_013838071.1 or WP_013838210.1 or WP_013838214.1

27. Butyrate transport via sodium symport (periplasm) (BUTt4pp)
   Butyrate (n-C4:0) [periplasm] + Sodium [periplasm] -> Butyrate (n-C4:0) [cytosol] + Sodium [cytosol]
   Genes: WP_013838210.1 or WP_013838214.1

28. Catechol transport via diffusion   periplasm (CATECHOLtpp)
   Catechol [periplasm] <-> Catechol [cytosol]

29. L-Cysteinylglycine (Cys-Gly) transport via ABC system (periplasm) (CGLYabcpp)
   ATP [cytosol] + H2O [cytosol] + Cys-Gly [periplasm] -> ADP [cytosol] + Cys-Gly [cytosol] + H+ [cytosol] + Phosphate [cytosol]

30. Copper transport via ABC system (periplasm) (CUabcpp), EC 3.6.3.4
   ATP [cytosol] + H2O [cytosol] + Cu2+ [periplasm] -> ADP [cytosol] + Cu2+ [cytosol] + H+ [cytosol] + Phosphate [cytosol]
   Genes: WP_013839087.1 and WP_013839088.1 and WP_081474909.1

31. D-arabinose transport via proton antiport (periplasm) (DARBt3ipp)
   H+ [periplasm] + D Arabinose [cytosol] -> H+ [cytosol] + D Arabinose [periplasm]
   Genes: WP_013837361.1 or WP_013839131.1 or WP_013839238.1

32. Deoxycytidine transport in via proton symport (periplasm) (DCYTt2pp)
   Deoxycytidine [periplasm] + H+ [periplasm] -> Deoxycytidine [cytosol] + H+ [cytosol]

33. Iron (II) transport via ABC system (GTP) (periplasm) (FE2Gabcpp)
   GTP [cytosol] + H2O [cytosol] + Fe2+ [periplasm] -> Fe2+ [cytosol] + GDP [cytosol] + H+ [cytosol] + Phosphate [cytosol]
   Genes: WP_013839187.1

34. Iron (III) transport via ABC system (GTP) (periplasm) (FE3Gabcpp)
   GTP [cytosol] + H2O [cytosol] + Fe3+ [periplasm] -> Fe3+ [cytosol] + GDP [cytosol] + H+ [cytosol] + Phosphate [cytosol]
   Genes: WP_013839187.1

35. D-galactose transport in via proton symport (periplasm) (GALt2pp)
   D-Galactose [periplasm] + H+ [periplasm] -> D-Galactose [cytosol] + H+ [cytosol]
   Genes: WP_013840072.1

36. D-gluconate transport via proton symport, reversible (periplasm) (GLCNt2rpp)
   D-Gluconate [periplasm] + H+ [periplasm] <-> D-Gluconate [cytosol] + H+ [cytosol]
   Genes: WP_013837905.1

37. D-glucose transport in via proton symport (periplasm) (GLCt2pp)
   D-Glucose [periplasm] + H+ [periplasm] -> D-Glucose [cytosol] + H+ [cytosol]
   Genes: WP_013839019.1 or WP_013840072.1

38. D-glucuronate transport via proton symport, reversible (periplasm) (GLCURt2rpp)
   D-Glucuronate [periplasm] + H+ [periplasm] <-> D-Glucuronate [cytosol] + H+ [cytosol]
   Genes: WP_081474913.1

39. L-glutamine transport via ABC system (periplasm) (GLNabcpp), EC 3.6.3.21
   ATP [cytosol] + H2O [cytosol] + L-Glutamine [periplasm] -> ADP [cytosol] + L-Glutamine [cytosol] + H+ [cytosol] + Phosphate [cytosol]
   Genes: (WP_013838022.1 and WP_081474888.1) or (WP_013837335.1 and WP_013838409.1 and WP_041294979.1) or (WP_013838020.1 and WP_013838409.1 and WP_041294979.1) or (WP_013837343.1 and WP_013837345.1 and WP_013837346.1 and WP_013837347.1 and WP_013837348.1)

40. Glycerol-3-phosphate : phosphate antiporter (periplasm) (GLYC3Pt6pp)
   Phosphate [cytosol] + Glycerol 3-phosphate [periplasm] -> Glycerol 3-phosphate [cytosol] + Phosphate [periplasm]

41. Glycolate transport via sodium symport (periplasm) (GLYCLTt4pp)
   Glycolate [periplasm] + Sodium [periplasm] -> Glycolate [cytosol] + Sodium [cytosol]
   Genes: WP_013838210.1

42. Guanosine transport in via proton symport (periplasm) (GSNt2pp)
   Guanosine [periplasm] + H+ [periplasm] -> Guanosine [cytosol] + H+ [cytosol]

43. H2O transport via diffusion (periplasm) (H2Otpp)
   H2O [periplasm] <-> H2O [cytosol]
   Genes: WP_013837948.1 (can also be spontaneous)

44. Hexanoate transport via proton symport, reversible (periplasm) (HEXt2rpp)
   H+ [periplasm] + Hexanoate (n-C6:0) [periplasm] <-> H+ [cytosol] + Hexanoate (n-C6:0) [cytosol]
   Genes: WP_013838071.1

45. L-idonate transport via proton symport, reversible (periplasm) (IDONt2rpp), EC 3.6.3
   H+ [periplasm] + L-Idonate [periplasm] <-> H+ [cytosol] + L-Idonate [cytosol]
   Genes: WP_013837905.1

46. Lactose transport via proton aniport (periplasm) (LCTSt3ipp)
   Lactose [cytosol] + H+ [periplasm] -> H+ [cytosol] + Lactose [periplasm]
   Genes: WP_013837361.1 or WP_013839131.1

47. L-leucine transport via ABC system (periplasm) (LEUabcpp)
   ATP [cytosol] + H2O [cytosol] + L-Leucine [periplasm] -> ADP [cytosol] + H+ [cytosol] + L-Leucine [cytosol] + Phosphate [cytosol]
   Genes: (WP_013837347.1 and WP_013837348.1 and WP_013840054.1 and WP_013840055.1) or (WP_013837343.1 and WP_013837345.1 and WP_013837346.1 and WP_013837347.1 and WP_013837348.1)

48. Manganese (Mn+2) transport in via proton symport (periplasm) (MNt2pp)
   H+ [periplasm] + Mn2+ [periplasm] -> H+ [cytosol] + Mn2+ [cytosol]
   Genes: WP_013839842.1

49. Phosphatidate transport via ABC system (n-C18:0, periplasm) (PA180abcpp)
   ATP [cytosol] + H2O [cytosol] + 1,2-dioctadecanoyl-sn-glycerol 3-phosphate [cytosol] -> ADP [cytosol] + H+ [cytosol] + Phosphate [cytosol] + 1,2-dioctadecanoyl-sn-glycerol 3-phosphate [periplasm]
   Genes: WP_013838626.1

50. Phosphatidate transport via ABC system (n-C18:1, periplasm) (PA181abcpp)
   ATP [cytosol] + H2O [cytosol] + 1,2-dioctadec-11-enoyl-sn-glycerol 3-phosphate [cytosol] -> ADP [cytosol] + H+ [cytosol] + Phosphate [cytosol] + 1,2-dioctadec-11-enoyl-sn-glycerol 3-phosphate [periplasm]
   Genes: WP_013838626.1

51. Phosphatidylethanolamine transport via ABC system (n-C12:0, periplasm) (PE120abcpp)
   ATP [cytosol] + H2O [cytosol] + Phosphatidylethanolamine (didodecanoyl, n-C12:0) [cytosol] -> ADP [cytosol] + H+ [cytosol] + Phosphate [cytosol] + Phosphatidylethanolamine (didodecanoyl, n-C12:0) [periplasm]
   Genes: WP_013838553.1 or WP_013838626.1

52. Phosphatidylethanolamine transport via ABC system (n-C14:0, periplasm) (PE140abcpp)
   ATP [cytosol] + H2O [cytosol] + Phosphatidylethanolamine (ditetradecanoyl, n-C14:0) [cytosol] -> ADP [cytosol] + H+ [cytosol] + Phosphate [cytosol] + Phosphatidylethanolamine (ditetradecanoyl, n-C14:0) [periplasm]
   Genes: WP_013838626.1

53. Phosphatidylethanolamine transport via ABC system (n-C14:1, periplasm) (PE141abcpp)
   ATP [cytosol] + H2O [cytosol] + Phosphatidylethanolamine (ditetradec-7-enoyl, n-C14:1) [cytosol] -> ADP [cytosol] + H+ [cytosol] + Phosphate [cytosol] + Phosphatidylethanolamine (ditetradec-7-enoyl, n-C14:1) [periplasm]
   Genes: WP_013838626.1

54. Phosphatidylethanolamine transport via ABC system (n-C16:0, periplasm) (PE160abcpp)
   ATP [cytosol] + H2O [cytosol] + Phosphatidylethanolamine (dihexadecanoyl, n-C16:0) [cytosol] -> ADP [cytosol] + H+ [cytosol] + Phosphate [cytosol] + Phosphatidylethanolamine (dihexadecanoyl, n-C16:0) [periplasm]
   Genes: WP_013838553.1 or WP_013838626.1

55. Phosphatidylethanolamine transport via ABC system (n-C16:1, periplasm) (PE161abcpp)
   ATP [cytosol] + H2O [cytosol] + Phosphatidylethanolamine (dihexadec-9enoyl, n-C16:1) [cytosol] -> ADP [cytosol] + H+ [cytosol] + Phosphate [cytosol] + Phosphatidylethanolamine (dihexadec-9enoyl, n-C16:1) [periplasm]
   Genes: WP_013838553.1 or WP_013838626.1

56. Phosphatidylethanolamine transport via ABC system (n-C18:0, periplasm) (PE180abcpp)
   ATP [cytosol] + H2O [cytosol] + Phosphatidylethanolamine (dioctadecanoyl, n-C18:0) [cytosol] -> ADP [cytosol] + H+ [cytosol] + Phosphate [cytosol] + Phosphatidylethanolamine (dioctadecanoyl, n-C18:0) [periplasm]
   Genes: WP_013838553.1 or WP_013838626.1

57. Phosphatidylethanolamine transport via ABC system (n-C18:1, periplasm) (PE181abcpp)
   ATP [cytosol] + H2O [cytosol] + Phosphatidylethanolamine (dioctadec-11-enoyl, n-C18:1) [cytosol] -> ADP [cytosol] + H+ [cytosol] + Phosphate [cytosol] + Phosphatidylethanolamine (dioctadec-11-enoyl, n-C18:1) [periplasm]
   Genes: WP_013838553.1 or WP_013838626.1

58. Phosphatidylglycerol transport via ABC system (n-C12:0, periplasm) (PG120abcpp)
   ATP [cytosol] + H2O [cytosol] + Phosphatidylglycerol (didodecanoyl, n-C12:0) [cytosol] -> ADP [cytosol] + H+ [cytosol] + Phosphate [cytosol] + Phosphatidylglycerol (didodecanoyl, n-C12:0) [periplasm]
   Genes: WP_013838626.1

59. Phosphatidylglycerol transport via ABC system (n-C14:0, periplasm) (PG140abcpp)
   ATP [cytosol] + H2O [cytosol] + Phosphatidylglycerol (ditetradecanoyl, n-C14:0) [cytosol] -> ADP [cytosol] + H+ [cytosol] + Phosphate [cytosol] + Phosphatidylglycerol (ditetradecanoyl, n-C14:0) [periplasm]
   Genes: WP_013838626.1

60. Phosphatidylglycerol transport via ABC system (n-C14:1, periplasm) (PG141abcpp)
   ATP [cytosol] + H2O [cytosol] + Phosphatidylglycerol (ditetradec-7-enoyl, n-C14:1) [cytosol] -> ADP [cytosol] + H+ [cytosol] + Phosphate [cytosol] + Phosphatidylglycerol (ditetradec-7-enoyl, n-C14:1) [periplasm]
   Genes: WP_013838626.1

61. Phosphatidylglycerol transport via ABC system (n-C16:0, periplasm) (PG160abcpp)
   ATP [cytosol] + H2O [cytosol] + Phosphatidylglycerol (dihexadecanoyl, n-C16:0) [cytosol] -> ADP [cytosol] + H+ [cytosol] + Phosphate [cytosol] + Phosphatidylglycerol (dihexadecanoyl, n-C16:0) [periplasm]
   Genes: WP_013838626.1

62. Phosphatidylglycerol transport via ABC system (n-C18:0, periplasm) (PG180abcpp)
   ATP [cytosol] + H2O [cytosol] + Phosphatidylglycerol (dioctadecanoyl, n-C18:0) [cytosol] -> ADP [cytosol] + H+ [cytosol] + Phosphate [cytosol] + Phosphatidylglycerol (dioctadecanoyl, n-C18:0) [periplasm]
   Genes: WP_013838626.1

63. Phosphatidylglycerol transport via ABC system (n-C18:1, periplasm) (PG181abcpp)
   ATP [cytosol] + H2O [cytosol] + Phosphatidylglycerol (dioctadec-11-enoyl, n-C18:1) [cytosol] -> ADP [cytosol] + H+ [cytosol] + Phosphate [cytosol] + Phosphatidylglycerol (dioctadec-11-enoyl, n-C18:1) [periplasm]
   Genes: WP_013838626.1

64. Phosphatidylglycerophosphate transport via ABC system (n-C16:0, periplasm) (PGP160abcpp)
   ATP [cytosol] + H2O [cytosol] + Phosphatidylglycerophosphate (dihexadecanoyl, n-C16:0) [cytosol] -> ADP [cytosol] + H+ [cytosol] + Phosphate [cytosol] + Phosphatidylglycerophosphate (dihexadecanoyl, n-C16:0) [periplasm]
   Genes: WP_013838553.1 or WP_013838626.1

65. Protoheme transport via ABC system (periplasm) (PHEMEabcpp), EC 3.6.3.41
   ATP [cytosol] + H2O [cytosol] + Protoheme [cytosol] -> ADP [cytosol] + H+ [cytosol] + Phosphate [cytosol] + Protoheme [periplasm]

66. Inorganic diphosphatase (one proton translocation) (periplasm) (PPA_1pp), EC 3.6.1.1
   H2O [cytosol] + Diphosphate [cytosol] -> 2 Phosphate [cytosol] + H+ [periplasm]
   Genes: WP_013837592.1

67. H+/Propionate symporter (periplasm) (PPAt2pp)
   H+ [periplasm] + Propionate (n-C3:0) [periplasm] -> H+ [cytosol] + Propionate (n-C3:0) [cytosol]
   Genes: WP_013838210.1 or WP_013838214.1

68. Na+/Propionate symporter (periplasm) (PPAt4pp)
   Sodium [periplasm] + Propionate (n-C3:0) [periplasm] -> Sodium [cytosol] + Propionate (n-C3:0) [cytosol]
   Genes: WP_013838210.1 or WP_013838214.1

69. L-proline transport via ABC system (periplasm) (PROabcpp)
   ATP [cytosol] + H2O [cytosol] + L-Proline [periplasm] -> ADP [cytosol] + H+ [cytosol] + Phosphate [cytosol] + L-Proline [cytosol]
   Genes: WP_013837343.1 and WP_013837345.1 and WP_013837346.1 and WP_013837347.1 and WP_013837348.1

70. L-proline reversible transport via proton symport (periplasm) (PROt2rpp)
   H+ [periplasm] + L-Proline [periplasm] <-> H+ [cytosol] + L-Proline [cytosol]

71. Pyruvate reversible transport via proton symport (periplasm) (PYRt2rpp)
   H+ [periplasm] + Pyruvate [periplasm] <-> H+ [cytosol] + Pyruvate [cytosol]
   Genes: WP_013838210.1 or WP_013838214.1

72. Pyruvate transport via sodium symport (PYRt4pp)
   Sodium [periplasm] + Pyruvate [periplasm] -> Sodium [cytosol] + Pyruvate [cytosol]
   Genes: WP_013838210.1 or WP_013838214.1

73. Salmochelin S4 transport via ABC system periplasm (SALCHS4abcpp)
   ATP [cytosol] + H2O [cytosol] + Salmochelin-S4 [cytosol] -> ADP [cytosol] + H+ [cytosol] + Phosphate [cytosol] + Salmochelin-S4 [periplasm]
   Genes: WP_013838674.1

74. Shikimate transport in via proton symport (periplasm) (SKMt2pp)
   H+ [periplasm] + Shikimate [periplasm] -> H+ [cytosol] + Shikimate [cytosol]
   Genes: WP_013838073.1

75. Taurine transport via ABC system (periplasm) (TAURabcpp), EC 3.6.3.36
   ATP [cytosol] + H2O [cytosol] + Taurine [periplasm] -> ADP [cytosol] + H+ [cytosol] + Phosphate [cytosol] + Taurine [cytosol]
   Genes: WP_013837634.1 and WP_013839642.1 and WP_013839643.1

76. L-tyrosine reversible transport via proton symport (periplasm) (TYRt2rpp)
   H+ [periplasm] + L-Tyrosine [periplasm] <-> H+ [cytosol] + L-Tyrosine [cytosol]
   Genes: WP_081474813.1

77. Uracil transport in via proton symport (periplasm) (URAt2pp)
   H+ [periplasm] + Uracil [periplasm] -> H+ [cytosol] + Uracil [cytosol]
   Genes: WP_013839833.1

78. Uridine transport in via proton symport (periplasm) (URIt2pp)
   H+ [periplasm] + Uridine [periplasm] <-> H+ [cytosol] + Uridine [cytosol]

79. Vanillateproton symport transport (VANKpp)
   H+ [periplasm] + Vanillate [periplasm] <-> H+ [cytosol] + Vanillate [cytosol]
   Genes: WP_013839185.1

80. 4-aminobutyrate transport in via proton symport (periplasm) (ABUTt2pp)
   4-Aminobutanoate [periplasm] + H+ [periplasm] -> 4-Aminobutanoate [cytosol] + H+ [cytosol]
   Genes: WP_013837418.1

81. 4-aminobutyrate/glutamate antiport (periplasm) (GLUABUTt7pp)
   4-Aminobutanoate [cytosol] + L-Glutamate [periplasm] <-> L-Glutamate [cytosol] + 4-Aminobutanoate [periplasm]

82. L-arginine transport via ABC system (periplasm) (ARGabcpp), EC 3.6.3.21
   ATP [cytosol] + H2O [cytosol] + L-Arginine [periplasm] -> ADP [cytosol] + L-Arginine [cytosol] + H+ [cytosol] + Phosphate [cytosol]
   Genes: WP_013838022.1 and WP_081474888.1

83. L-arginine transport out via proton antiport (cytoplasm to periplasm) (ARGt3pp)
   L-Arginine [cytosol] + H+ [periplasm] -> H+ [cytosol] + L-Arginine [periplasm]
   Genes: WP_013838173.1

84. Arsenate reversible transport via symport (periplasm) (ASO4rt2rpp)
   H+ [periplasm] + Arsenate [periplasm] <-> Arsenate [cytosol] + H+ [cytosol]
   Genes: WP_013837568.1

85. Arsenate transporter via sodium antiport (periplasm) (ASO4t4pp)
   Arsenate [cytosol] + Sodium [periplasm] -> Sodium [cytosol] + Arsenate [periplasm]
   Genes: WP_081474783.1

86. L-cysteine uptake via ABC system (periplasm) (CYSabcpp), EC 3.6.3.21
   ATP [cytosol] + H2O [cytosol] + L-Cysteine [periplasm] -> ADP [cytosol] + L-Cysteine [cytosol] + H+ [cytosol] + Phosphate [cytosol]

87. L-cysteine export via facilitated transport (CYStpp)
   L-Cysteine [cytosol] -> L-Cysteine [periplasm]
   Genes: WP_013837533.1

88. Glutathione export via ABC system (cytoplasm to periplasm) (GTHRDabc2pp)
   ATP [cytosol] + Reduced glutathione [cytosol] + H2O [cytosol] -> ADP [cytosol] + H+ [cytosol] + Phosphate [cytosol] + Reduced glutathione [periplasm]
   Genes: WP_013837915.1

89. Reduced glutathione via ABC system (periplasm) (GTHRDabcpp)
   ATP [cytosol] + H2O [cytosol] + Reduced glutathione [periplasm] -> ADP [cytosol] + Reduced glutathione [cytosol] + H+ [cytosol] + Phosphate [cytosol]
   Genes: WP_013838098.1 and WP_013838104.1 and WP_013838105.1 and WP_013839381.1

90. L-lysine transport via ABC system (periplasm) (LYSabcpp), EC 3.6.3.21
   ATP [cytosol] + H2O [cytosol] + L-Lysine [periplasm] -> ADP [cytosol] + H+ [cytosol] + L-Lysine [cytosol] + Phosphate [cytosol]
   Genes: WP_013838022.1 and WP_081474888.1

91. L-lysine transport out via proton antiport (cytoplasm to periplasm) (LYSt3pp)
   L-Lysine [cytosol] + H+ [periplasm] -> H+ [cytosol] + L-Lysine [periplasm]
   Genes: WP_013838173.1 or WP_013839176.1

92. Melibiose transport in via symport (periplasm) (MELIBt2pp)
   H+ [periplasm] + Melibiose [periplasm] -> H+ [cytosol] + Melibiose [cytosol]
   Genes: WP_013838856.1

93. Melibiose transport in via antiport (periplasm) (MELIBt3ipp)
   Melibiose [cytosol] + H+ [periplasm] -> H+ [cytosol] + Melibiose [periplasm]
   Genes: WP_013837361.1 or WP_013839131.1